Reactions with no subsystem in Clostridium perfringens E str JGS1987
Subsystem of AGORA2 Clostridium perfringens E str JGS1987, a genome-scale metabolic model of Clostridium perfringens E str JGS1987, version 2.01. It holds 15 reactions and 16 genes.

1. ATP synthase (four protons for one ATP) (ATPS4), EC 3.6.3.14
   ADP [cytosol] + 4 H+ [extracellular space] + phosphate [cytosol] => ATP [cytosol] + H2O [cytosol] + 3 H+ [cytosol]
   Genes: AC3_RS06345 and unknown gene and (AC3_RS06360 or WP_003462739.1) and AC3_RS06350 and unknown gene and AC3_RS06355 and unknown gene and AC3_RS06340 and unknown gene

2. flavin reductase (NAD) (FLVRx), EC 1.5.1.36, 1.5.1.41
   H+ + NADH + Riboflavin => NAD+ + Reduced riboflavin  (cytosol)
   Genes: AC3_RS09015

3. hydrogen:ferredoxin oxidoreductase (HYD4), EC 1.12.7.2
   Reduced ferredoxin => Oxidized ferredoxin + Hydrogen  (cytosol)

4. NADH dehydrogenase (ubiquinone-8 ) (NADH5), EC 1.6.5.3
   H+ + NADH + Ubiquinone-8 => NAD+ + Ubiquinol-8  (cytosol)
   Genes: WP_003461380.1

5. NADH dehydrogenase (ubiquinone-8 & 3.5 protons) (NADH6), EC 1.6.5.3
   4.5 H+ [cytosol] + NADH [cytosol] + Ubiquinone-8 [cytosol] => 3.5 H+ [extracellular space] + NAD+ [cytosol] + Ubiquinol-8 [cytosol]
   Genes: WP_003465838.1

6. NADH dehydrogenase (demethylmenaquinone-8 & 2.8 protons) (NADH8), EC 1.6.5.3
   2-Demethylmenaquinone 8 [cytosol] + 3.8 H+ [cytosol] + NADH [cytosol] => 2-Demethylmenaquinol 8 [cytosol] + 2.8 H+ [extracellular space] + NAD+ [cytosol]
   Genes: WP_003465838.1

7. NADH dehydrogenase (demethylmenaquinone-8 & 0 protons) (NADH9), EC 1.6.5.3
   2-Demethylmenaquinone 8 + H+ + NADH => 2-Demethylmenaquinol 8 + NAD+  (cytosol)
   Genes: WP_003461380.1

8. Nitrate reductase (Ubiquinol-8) (NO3R1), EC 1.7.99.4
   2 H+ [cytosol] + Nitrate [cytosol] + Ubiquinol-8 [cytosol] => H2O [cytosol] + 2 H+ [extracellular space] + Nitrite [cytosol] + Ubiquinone-8 [cytosol]
   Genes: AC3_RS14445 or (AC3_RS00550 and unknown genes

9. nitrite Reductase (NADH) (NTRIR2x), EC 1.7.1.15
   5 H+ + 3 NADH + Nitrite => 2 H2O + 3 NAD+ + Ammonium  (cytosol)
   Genes: AC3_RS14450 or AC3_RS14455 or (AC3_RS14445 and unknown genes

10. Nitrite reductase (NADP) (NTRIR2y), EC 1.7.1.4
   5 H+ + 3 NADPH + Nitrite => 2 H2O + 3 NADP+ + Ammonium  (cytosol)
   Genes: AC3_RS14450 or AC3_RS14455

11. sn-glycerol 3-phosphate:quinone oxidoreductase (SNG3PQOR)
   Glycerol 3-phosphate + Chinone <=> Dihydroxyacetone phosphate + Hydroquinone  (cytosol)
   Genes: AC3_RS09555 or AC3_RS07570 or AC3_RS00710

12. NADH dehydrogenase (menaquinone-8 & 0 protons) (NADH10), EC 1.6.5.3
   H+ + Menaquinone 8 + NADH => Menaquinol 8 + NAD+  (cytosol)
   Genes: WP_003461380.1

13. Nitrate reductase (Menaquinol-8) (NO3R2), EC 1.7.99.4
   2 H+ [cytosol] + Menaquinol 8 [cytosol] + Nitrate [cytosol] => H2O [cytosol] + 2 H+ [extracellular space] + Menaquinone 8 [cytosol] + Nitrite [cytosol]
   Genes: AC3_RS14445

14. NADH dehydrogenase (menaquinone-8 & 2 protons) (NADH7), EC 1.6.5.3
   3 H+ [cytosol] + Menaquinone 8 [cytosol] + NADH [cytosol] => 2 H+ [extracellular space] + Menaquinol 8 [cytosol] + NAD+ [cytosol]
   Genes: WP_003465838.1

15. bio1
   0.0030965 10-Formyltetrahydrofolate + 0.0030965 2-Demethylmenaquinone 8 + 0.0030965 5-Methyltetrahydrofolate + 0.0030965 acyl carrier protein + 0.025011 Peptidoglycan polymer (n subunits) + 0.0030965 Adenosylcobalamin + 0.42793 L-alanine + 0.0030965 S-Adenosyl-L-methionine + 0.2467 L-arginine + 0.20083 L-asparagine + 0.20083 L-aspartate + 40.1102 ATP + 0.0030965 calcium(2+) + 0.0030965 Chloride + 0.010648 cardiolipin (tetraoctadecanoyl, n-C18:0) + 0.010648 cardiolipin (14-methyl-hexadecanoyl, anteiso-C17) + 0.010648 cardiolipin (15-methyl-hexadecanoyl, iso-C17) + 0.0030965 CoA + 0.0030965 Co2+ + 0.084104 CTP + 0.0030965 Cu2+ + 0.076147 L-cysteine + 0.023043 dATP + 0.0090057 dCTP + 0.0090057 dGTP + DNA replication + 0.023043 dTTP + 0.0030965 FAD + 0.0030965 Fe2+ + 0.0030965 Fe3+ + 0.21909 L-glutamine + 0.21909 L-glutamate + 0.50987 Glycine + 0.001806 glycerol teichoic acid (n=45), linked, unsubstituted + 0.001806 glycerol teichoic acid (n=45), linked, D-ala substituted + 0.001806 glycerol teichoic acid (n=45), linked, glucose substituted + 0.0030965 Reduced glutathione + 0.13541 GTP + 35.5403 H2O + 0.079264 L-histidine + 0.2418 L-isoleucine + 0.0030965 potassium + 0.37539 L-leucine + 0.28544 L-lysine + 0.1278 L-methionine + 0.0030965 magnesium + 0.0030965 Mn2+ + 0.0030965 Menaquinone 8 + 0.0030965 NAD+ + 0.0030965 NADP+ + 0.010648 phosphatidylethanolamine (dioctadecanoyl, n-C18:0) + 0.010648 Phosphatidylethanolamine (14-methyl-hexadecanoyl, anteiso-C17) + 0.010648 Phosphatidylethanolamine (15-methyl-hexadecanoyl, iso-C17) + 0.010648 Phosphatidylglycerol (dioctadecanoyl, n-C18:0) + 0.010648 Phosphatidylglycerol (14-methyl-hexadecanoyl, anteiso-C17) + 0.010648 Phosphatidylglycerol (15-methyl-hexadecanoyl, iso-C17) + 0.15452 L-phenylalanine + 0.0030965 Protoheme + 0.18435 L-proline + Protein biosynthesis + 0.0030965 Putrescine + 0.0030965 Pyridoxal 5-phosphate + 0.0030965 Ubiquinone-8 + 0.0030965 Riboflavin + RNA transcription + 0.17946 L-serine + 0.0030965 Siroheme + 0.0030965 sulfate + 0.0030965 Spermidine + 0.001885 minor teichoic acid (acetylgalactosamine glucose phosphate, n=30) + 0.0030965 5,6,7,8-Tetrahydrofolate + 0.0030965 Thiamine diphosphate + 0.21107 L-threonine + 0.047202 L-tryptophan + 0.12068 L-tyrosine + 0.025011 Undecaprenyl diphosphate + 0.090832 UTP + 0.35223 L-valine + 0.0030965 Zinc => 0.025011 Peptidoglycan polymer (n-1 subunits) + 40 ADP + 0.0030965 apoprotein + Produced biomass + 0.0030965 Cobinamide + 0.0030965 5,6-Dimethylbenzimidazole + 40 H+ + 39.9969 phosphate + 0.48462 Diphosphate  (cytosol)

Genes: AC3_RS06345, AC3_RS06360, WP_003462739.1, AC3_RS06350, AC3_RS06355, AC3_RS06340, AC3_RS09015, WP_003461380.1, WP_003465838.1, AC3_RS14445, AC3_RS00550, AC3_RS14450, AC3_RS14455, AC3_RS09555, AC3_RS07570, AC3_RS00710